Carbohydrate Metabolism in an organism or community that the file does not name
Subsystem of SRR9206445.asm1 (Gibbons-Lab/2021_microbiome_course_data), a genome-scale metabolic model of an organism or community that the file does not name. It holds 8 reactions and 5 genes.
The model file names no subsystems; reactions are grouped by the subsystem or pathway that their identifiers have in BiGG, VMH, KEGG or MetaCyc, so a group may be only a fragment of its pathway.

1. Acetate CoA ligase AMP-forming (ACOAM)
   Acetate + ATP -> Acetyl adenylate + Diphosphate  (cytosol)
   Genes: k141_47_41

2. Acetyl adenylate CoA ligase AMP-forming (AACLAM)
   Acetyl adenylate + CoA <-> Acetyl-CoA + AMP  (cytosol)
   Genes: k141_47_41

3. Alpha-D-Glucose 1-epimerase (GLCE)
   D-Glucose <-> Beta-D-Glucose  (cytosol)

4. ATP D-glucose 6-phosphotransferase (GLCBPP)
   ATP + Beta-D-Glucose -> ADP + Beta D glucose 6 phosphate + H+  (cytosol)
   Genes: k141_39_7

5. Gluconokinase (GNK_1)
   ATP + D-Gluconate -> 6-Phospho-D-gluconate + ADP + H+  (cytosol)
   Genes: k141_106_36

6. Aldose 1-epimerase (GalMr), EC 5.1.3.3
   Alpha D-glucose <-> D-Glucose  (cytosol)
   Genes: k141_134_38

7. Hexokinase (D-glucose:ATP) (HEX1_1)
   ATP + D-Glucose -> ADP + D-Glucose 6-phosphate + H+  (cytosol)
   Genes: k141_39_7

8. Ribokinase reversible (RBK2)
   ATP + D-Ribose -> ADP + Alpha-D-Ribose 5-phosphate + H+  (cytosol)
   Genes: k141_51_100

Genes: k141_47_41, k141_39_7, k141_106_36, k141_134_38, k141_51_100